One subsystem of KBase model GCF_000143165.1, a genome-scale metabolic model of Dehalogenimonas lykanthroporepellens BL-DC-9: 5 reactions and 2 genes.
The model file names no subsystems; reactions are grouped by the subsystem or pathway that their identifiers have in BiGG, VMH, KEGG or MetaCyc, so a group may be only a fragment of its pathway.

1. Undecaprenyl-diphospho-N-acetylmuramoyl-(N-acetylglucosamine)-L-alanyl-gamma-D-glutamyl-L-lysyl-D-alanyl-D-alanine:ammonia ligase (ADP-forming), EC 6.3.5.-
   ATP + NH3 + Undecaprenyl-diphospho-N-acetylmuramoyl-(N-acetylglucosamine)-L-alanyl-gamma-D-glutamyl-L-lysyl-D-alanyl-D-alanine -> ADP + Phosphate + H+ + Undecaprenyl-diphospho-N-acetylmuramoyl-(N-acetylglucosamine)-L-alanyl-D-isoglutaminyl-L-lysyl-D-alanyl-D-alanine  (cytosol)
   Genes: DEHLY_RS07430 and DEHLY_RS02785

2. Undecaprenyl-diphosphate phosphohydrolase, EC 3.6.1.27
   H2O + Bactoprenyl diphosphate -> Phosphate + 2 H+ + Undecaprenylphosphate  (cytosol)

3. UDP-N-acetylmuramoyl-L-alanyl-gamma-D-glutamyl-meso-2,6-diaminopimeloyl-D-alanyl-D-alanine:undecaprenyl-phosphate phospho-N-acetylmuramoyl-pentapeptide-transferase, EC 2.7.8.13
   Undecaprenylphosphate + UDP-N-acetylmuramoyl-L-alanyl-D-glutamyl-6-carboxy-L-lysyl-D-alanyl- D-alanine -> UMP + Undecaprenyl-diphospho-N-acetylmuramoyl-L-alanyl-D-glutamyl-meso-2-6-diaminopimeloyl-D-alanyl-D-alanine  (cytosol)

4. UDP-N-acetyl-D-glucosamine:undecaprenyl-diphospho-N-acetylmuramoyl-L-alanyl-gamma-D-glutamyl-meso-2,6-diaminopimeloyl-D-alanyl-D-alanine 4-beta-N-acetylglucosaminlytransferase, EC 2.4.1.227
   UDP-N-acetylglucosamine + Undecaprenyl-diphospho-N-acetylmuramoyl-L-alanyl-D-glutamyl-meso-2-6-diaminopimeloyl-D-alanyl-D-alanine -> UDP + Undecaprenyl-diphospho-N-acetylmuramoyl--N-acetylglucosamine-L-ala-D-glu-meso-2-6-diaminopimeloyl-D-ala-D-ala  (cytosol)

5. Undecaprenyl-diphospho-N-acetylmuramoyl-(N-acetylglucosamine)-, EC 6.3.1.2
   ATP + NH3 + Undecaprenyl-diphospho-N-acetylmuramoyl--N-acetylglucosamine-L-ala-D-glu-meso-2-6-diaminopimeloyl-D-ala-D-ala -> ADP + Phosphate + H+ + Undecaprenyl-diphospho-N-acetylmuramoyl-(N-acetylglucosamine)-L-alanyl-D-glutaminyl-meso-2,6-diaminopimeloyl-D-alanyl-D-alanine  (cytosol)
   Genes: DEHLY_RS07430 and DEHLY_RS02785

Genes: DEHLY_RS07430, DEHLY_RS02785

Subsystem: Peptidoglycan biosynthesis